One subsystem of AGORA2 Desulfitobacterium hafniense DCB 2, a genome-scale metabolic model of Desulfitobacterium hafniense DCB 2, version 2.01: 9 reactions and 12 genes.

1. Alanine glyoxylate aminotransferase (irreversible), EC 2.6.1.44
   L-alanine + glyoxylate -> Glycine + Pyruvate  (cytosol)
   Genes: DHAF_RS11830 and unknown gene

2. Alanine dehydrogenase (EC 1.4.1.1)
   L-alanine + H2O + NAD+ <-> H+ + NADH + Ammonium + Pyruvate  (cytosol)
   Genes: DHAF_RS10285

3. Alanine Racemase, EC 5.1.1.1
   L-alanine <-> D-alanine  (cytosol)
   Genes: DHAF_RS24120 or DHAF_RS06725

4. D-alanine--D-alanine ligase (EC 6.3.2.4)
   2 D-alanine + ATP -> ADP + D-Alanyl-D-alanine + H+ + phosphate  (cytosol)

5. L-Asparagine Amidohydrolase / Cyanoamino Acid Metabolism / Nitrogen Metabolism Ec:3.5.1.1 Ec:3.5.1.38
   L-asparagine + H2O -> L-aspartate + Ammonium  (cytosol)
   Genes: DHAF_RS15300

6. Argininosuccinate Synthase, EC 6.3.4.5
   L-aspartate + ATP + L-citrulline -> AMP + N(omega)-(L-Arginino)succinate + H+ + Diphosphate  (cytosol)
   Genes: DHAF_RS03995

7. Argininosuccinate Lyase, EC 4.3.2.1
   N(omega)-(L-Arginino)succinate <-> L-arginine + Fumarate  (cytosol)
   Genes: DHAF_RS04000

8. L-aspartase, EC 4.3.1.1
   L-aspartate -> Fumarate + Ammonium  (cytosol)
   Genes: DHAF_RS21750

9. Aspartate Transaminase, EC 2.6.1.1
   2-Oxoglutarate + L-aspartate <-> L-glutamate + Oxaloacetate  (cytosol)
   Genes: DHAF_RS15445 or DHAF_RS14715 or DHAF_RS11905 or DHAF_RS11470

Subsystem: Alanine and aspartate metabolism